One subsystem of Caulobacter_crescentus_CB15_SEED_model (yw595/SEED), a genome-scale metabolic model of Caulobacter vibrioides CB15: 8 reactions and 4 genes.

- H2O + GTP -> Formamidopyrimidine nucleoside triphosphate in the cytosol. GTP 7,8-8,9-dihydrolase (EC 3.5.4.16), encoded by peg.458.
- H2O + Formamidopyrimidine nucleoside triphosphate <-> Formate + H+ + 2,5-Diaminopyrimidine nucleoside triphosphate in the cytosol. Formamidopyrimidine nucleoside triphosphate 7,8-8,9-dihydrolase (EC 3.5.4.16), encoded by peg.458.
- 2,5-Diaminopyrimidine nucleoside triphosphate <-> 2,5-Diamino-6-(5'-triphosphoryl-3',4'-trihydroxy-2'-oxopentyl)- amino-4-oxopyrimidine in the cytosol. GTP 7,8-8,9-dihydrolase (EC 3.5.4.16), encoded by peg.458.
- 2,5-Diamino-6-(5'-triphosphoryl-3',4'-trihydroxy-2'-oxopentyl)- amino-4-oxopyrimidine -> H2O + 7,8-Dihydroneopterin 3'-triphosphate in the cytosol. 2-Amino-4-hydroxy-6-(erythro-1,2,3-trihydroxypropyl) (EC 3.5.4.16), encoded by peg.458.
- NADPH + H+ + Dihydrobiopterin <-> NADP + Tetrahydrobiopterin in the cytosol. NADPH:6,7-dihydropteridine oxidoreductase (EC 1.5.1.34), encoded by peg.1442.
- O2 + L-Phenylalanine + Tetrahydrobiopterin -> L-Tyrosine + 4a-Hydroxytetrahydrobiopterin in the cytosol. L-phenylalanine,tetrahydrobiopterin:oxygen (EC 1.14.16.1), encoded by peg.1603.
- 4a-Hydroxytetrahydrobiopterin <-> H2O + Dihydrobiopterin in the cytosol. 4a-hydroxytetrahydrobiopterin hydro-lyase (EC 4.2.1.96), encoded by peg.244.
- NADH + H+ + Dihydrobiopterin <-> NAD + Tetrahydrobiopterin in the cytosol. NADH:6,7-dihydropteridine oxidoreductase (EC 1.5.1.34), encoded by peg.1442.

Subsystem: Pterin biosynthesis